A KEGG organism pathway
Organism: Brucella sp. JSBI001 (Prokaryotes > Bacteria > Alphaproteobacteria > Brucella)
Derived from the reference map by orthology, which does not show that the pathway is active here.
Only part of this genome's gene assignments is listed here.

Reaction sequence 1
1) beta-D-Glucose 6-phosphate => D-Glucono-1,5-lactone 6-phosphate. beta-D-Glucose 6-phosphate + NADP+ <=> D-Glucono-1,5-lactone 6-phosphate + NADPH + H+ (R02736, EC 1.1.1.363, 1.1.1.49). Catalysed by glucose-6-phosphate 1-dehydrogenase: zwf (LJ361_13700). Alternatively: beta-D-Glucose 6-phosphate + NAD+ <=> D-Glucono-1,5-lactone 6-phosphate + NADH + H+ (R10907, EC 1.1.1.363). Catalysed by glucose-6-phosphate 1-dehydrogenase: zwf.
2) D-Glucono-1,5-lactone 6-phosphate => 6-Phospho-D-gluconate. D-Glucono-1,5-lactone 6-phosphate + H2O <=> 6-Phospho-D-gluconate (R02035, EC 3.1.1.31). Catalysed by 6-phosphogluconolactonase: pgl (LJ361_13695).
3) 6-Phospho-D-gluconate => D-Ribulose 5-phosphate. 6-Phospho-D-gluconate + NADP+ <=> D-Ribulose 5-phosphate + CO2 + NADPH + H+ (R01528, EC 1.1.1.44). Catalysed by 6-phosphogluconate dehydrogenase: gndA (LJ361_12295). Alternatively: 6-Phospho-D-gluconate + NAD+ <=> D-Ribulose 5-phosphate + CO2 + NADH + H+ (R10221, EC 1.1.1.343). Catalysed by 6-phosphogluconate dehydrogenase: gndA.
4) D-Ribulose 5-phosphate <=> D-Xylulose 5-phosphate (R01529, EC 5.1.3.1). Catalysed by ribulose-phosphate 3-epimerase: rpe (LJ361_04755).
5) From the product of step 3: D-Ribulose 5-phosphate <=> D-Ribose 5-phosphate. D-Ribose 5-phosphate <=> D-Ribulose 5-phosphate (R01056, EC 5.3.1.6). Catalysed by ribose 5-phosphate isomerase A: rpiA (LJ361_15935).
6) D-Ribose 5-phosphate + D-Xylulose 5-phosphate <=> Sedoheptulose 7-phosphate + D-Glyceraldehyde 3-phosphate. Sedoheptulose 7-phosphate + D-Glyceraldehyde 3-phosphate <=> D-Ribose 5-phosphate + D-Xylulose 5-phosphate (R01641, EC 2.2.1.1). Catalysed by transketolase: tkt (LJ361_20710).
7) Sedoheptulose 7-phosphate + D-Glyceraldehyde 3-phosphate <=> D-Erythrose 4-phosphate + D-Fructose 6-phosphate (R08575, EC 2.2.1.2). Catalysed by transaldolase: fsa (LJ361_21105).
8) D-Erythrose 4-phosphate + D-Xylulose 5-phosphate <=> D-Fructose 6-phosphate + D-Glyceraldehyde 3-phosphate. D-Fructose 6-phosphate + D-Glyceraldehyde 3-phosphate <=> D-Erythrose 4-phosphate + D-Xylulose 5-phosphate (R01067, EC 2.2.1.1). Catalysed by transketolase: tkt.
9) D-Fructose 6-phosphate <=> alpha-D-Glucose 6-phosphate. alpha-D-Glucose 6-phosphate <=> D-Fructose 6-phosphate (R13199, EC 5.3.1.9). Catalysed by glucose-6-phosphate isomerase: pgi (LJ361_01620).
10) alpha-D-Glucose 6-phosphate <=> beta-D-Glucose 6-phosphate (R02739, EC 5.3.1.9). Catalysed by glucose-6-phosphate isomerase: pgi.

Further reactions
* D-Fructose 1,6-bisphosphate <=> D-Glyceraldehyde 3-phosphate. D-Fructose 1,6-bisphosphate <=> Glycerone phosphate + D-Glyceraldehyde 3-phosphate (R01068, EC 4.1.2.13). Catalysed by fructose-bisphosphate aldolase, class II: fba (LJ361_09065).
* 6-Phospho-D-gluconate => 2-Dehydro-3-deoxy-6-phospho-D-gluconate. 6-Phospho-D-gluconate <=> 2-Dehydro-3-deoxy-6-phospho-D-gluconate + H2O (R02036, EC 4.2.1.12). Catalysed by phosphogluconate dehydratase: edd (LJ361_13690).
* D-Fructose 1,6-bisphosphate => D-Fructose 6-phosphate. D-Fructose 1,6-bisphosphate + H2O <=> D-Fructose 6-phosphate + Orthophosphate (R00762, EC 3.1.3.11). Catalysed by fructose-1,6-bisphosphatase II / sedoheptulose-1,7-bisphosphatase: glpX (LJ361_16810).
* alpha-D-Glucose 6-phosphate <=> beta-D-Fructose 6-phosphate (R02740, EC 5.3.1.9). Catalysed by glucose-6-phosphate isomerase: pgi.
* D-Ribose <=> D-Ribose 5-phosphate. ATP + D-Ribose <=> ADP + D-Ribose 5-phosphate (R01051, EC 2.7.1.15). Catalysed by ribokinase: rbsK (LJ361_11245).
* beta-D-Glucose <=> D-Glucono-1,5-lactone. beta-D-Glucose + NAD+ <=> D-Glucono-1,5-lactone + NADH + H+ (R01520, EC 1.1.1.47). Catalysed by glucose 1-dehydrogenase: LJ361_20755.
* beta-D-Glucose <=> D-Glucono-1,5-lactone. beta-D-Glucose + NADP+ <=> D-Glucono-1,5-lactone + NADPH + H+ (R01521, EC 1.1.1.47). Catalysed by glucose 1-dehydrogenase: LJ361_20755.
* 2-Deoxy-D-ribose 5-phosphate <=> D-Glyceraldehyde 3-phosphate. 2-Deoxy-D-ribose 5-phosphate <=> D-Glyceraldehyde 3-phosphate + Acetaldehyde (R01066, EC 4.1.2.4). Catalysed by deoxyribose-phosphate aldolase: deoC (LJ361_09415).
* Deoxyribose <=> 2-Deoxy-D-ribose 5-phosphate. 2-Deoxy-D-ribose 5-phosphate + ADP <=> Deoxyribose + ATP (R02750, EC 2.7.1.15, 2.7.1.229). Catalysed by ribokinase: rbsK; deoxyribokinase: rbsK (LJ361_09410).
* D-Ribose 1,5-bisphosphate => 5-Phospho-alpha-D-ribose 1-diphosphate. D-Ribose 1,5-bisphosphate + ATP <=> 5-Phospho-alpha-D-ribose 1-diphosphate + ADP (R06836, EC 2.7.4.23). Catalysed by ribose 1,5-bisphosphokinase: phnN (LJ361_05970).

The pathway described above: Pentose phosphate pathway - Brucella sp. JSBI001
KEGG pathway bruc00030
Class: Metabolism > Carbohydrate metabolism

The pentose phosphate pathway is a process of glucose turnover that produces NADPH as reducing equivalents and pentoses as essential parts of nucleotides. There are two different phases in the pathway. One is irreversible oxidative phase in which glucose-6P is converted to ribulose-5P by oxidative decarboxylation, and NADPH is generated. The other is reversible non-oxidative phase in which phosphorylated sugars are interconverted to generate xylulose-5P, ribulose-5P, and ribose-5P. Phosphoribosyl pyrophosphate (PRPP) formed from ribose-5P is an activated compound used in the biosynthesis of histidine and purine/pyrimidine nucleotides. This pathway map also shows the Entner-Doudoroff pathway where 6-P-gluconate is dehydrated and then cleaved into pyruvate and glyceraldehyde-3P.

Modules complete in this genome
* Pentose phosphate pathway (Pentose phosphate cycle) (M00004)
* Pentose phosphate pathway, oxidative phase, glucose-6P => ribulose-5P (M00006)
* Pentose phosphate pathway, non-oxidative phase, fructose-6P => ribose-5P (M00007)
* Entner-Doudoroff pathway, glucose-6P => glyceraldehyde-3P + pyruvate (M00008)
